purine deoxyribonucleosides salvage in Lactobacillus johnsonii ATCC 33200
Subsystem of Generated by homology with MetaCyc database (JunGeng/Microbiota-D3), a genome-scale metabolic model of Lactobacillus johnsonii ATCC 33200. It holds 3 reactions and 4 genes.

- ATP + dGMP ⇌ ADP + dGDP in the system. dGMP kinase;deoxyguanylate kinase (EC 2.7.4.13, 2.7.4.12), encoded by WP_004895355.1. Rhea 12698; KEGG R02090.
- ATP + 2'-deoxyadenosine → ADP + dAMP + H+ in the system. 2'-deoxyadenosine kinase;2'-deoxyadenosine kinase (ATP) (EC 2.7.1.74, 2.7.1.76, 2.7.1.145), encoded by WP_004896404.1 or WP_034525317.1. Rhea 23453; KEGG R02089.
- ATP + dAMP → ADP + dADP in the system. dAMP kinase (EC 2.7.4.13, 2.7.4.11), encoded by H0I41_RS01705 [WP_004895847.1]. Rhea 23101; KEGG R01547.